One subsystem of DF (cumbof/muODE), a genome-scale metabolic model of an organism or community that the file does not name: 19 reactions and 3 genes.

reaction | equation | compartment | EC | gene rule | PMID
Adenosine ribohydrolase | H2O + Adenosine → Adenine + D-Ribose | cytosol | 3.2.2.1 | CP102279_1_2547 | -
Xanthosine ribohydrolase | H2O + Xanthosine ⇌ D-Ribose + XAN | cytosol | 3.2.2.1 | CP102279_1_2547 | -
N-D-ribosylpurine ribohydrolase | H2O + Nebularine ⇌ D-Ribose + Purine | cytosol | 3.2.2.1 | CP102279_1_2547 | -
N-D-ribosylpurine ribohydrolase | H2O + Nebularine ⇌ Purine + beta-D-Ribofuranose | cytosol | 3.2.2.1 | CP102279_1_2547 | -
Adenosine ribohydrolase | H2O + Adenosine ⇌ Adenine + beta-D-Ribofuranose | cytosol | 3.2.2.1 | CP102279_1_2547 | -
AMP:diphosphate phospho-D-ribosyltransferase | PRPP + Adenine → PPi + H+ + AMP | cytosol | 2.4.2.7 | CP102279_1_1195 | -
Guanosine ribohydrolase | H2O + Guanosine ⇌ Guanine + beta-D-Ribofuranose | cytosol | 3.2.2.1 | CP102279_1_2547 | -
GMP:diphosphate 5-phospho-alpha-D-ribosyltransferase | PRPP + Guanine → PPi + H+ + GMP | cytosol | 2.4.2.7 | CP102279_1_1195 | -
Inosine ribohydrolase | H2O + Inosine ⇌ HYXN + beta-D-Ribofuranose | cytosol | 3.2.2.1 | CP102279_1_2547 | -
IMP:diphosphate phospho-D-ribosyltransferase | PRPP + HYXN → PPi + H+ + IMP | cytosol | 2.4.2.8 | - | -
Xanthosine ribohydrolase | H2O + Xanthosine ⇌ XAN + beta-D-Ribofuranose | cytosol | 3.2.2.1 | CP102279_1_2547 | -
XMP:pyrophosphate phosphoribosyltransferase | PRPP + XAN → PPi + H+ + XMP | cytosol | 2.4.2.22 | CP102279_1_2276 | -
N-Ribosylnicotinamide ribohydrolase | H2O + N-Ribosylnicotinamide → H+ + D-Ribose + Nicotinamide | cytosol | 3.2.2.1 | CP102279_1_2547 | -
Guanosine ribohydrolase | H2O + Guanosine → D-Ribose + Guanine | cytosol | 3.2.2.1 | CP102279_1_2547 | -
Inosine ribohydrolase | H2O + Inosine → D-Ribose + HYXN | cytosol | 3.2.2.1 | CP102279_1_2547 | -
6-thioinosine 5'-monophosphate:diphosphate phospho-D-ribosyltransferase | PRPP + Mercaptopurine ⇌ PPi + 6-Thioinosine 5'-monophosphate | cytosol | 2.4.2.8 | - | -
6-methylthiopurine 5'-monophosphate ribonucleotide:diphosphate phospho-D-ribosyltransferase | PRPP + 6-Methylmercaptopurine → PPi + 6-Methylthioinosine-5'-monophosphate | cytosol | 2.4.2.8 | - | -
6-thioguanosine monophosphate:diphosphate phospho-D-ribosyltransferase | PRPP + Thioguanine ⇌ PPi + 6-Thioguanosine monophosphate | cytosol | 2.4.2.8 | - | -
N-ribosylnicotinamide ribohydrolase | H2O + N-Ribosylnicotinamide → H+ + Nicotinamide + beta-D-Ribofuranose | cytosol | 3.2.2.1 | CP102279_1_2547 | -

Genes: CP102279_1_1195, CP102279_1_2547, CP102279_1_2276

Subsystem: guanine and guanosine salvage II